Reactions with no subsystem in Erysipelothrix rhusiopathiae SY1027 (part 12 of 12)
Subsystem of communityA_1313290_3_modelXA_1000569_4_model (LuisSoares/MMinte), a genome-scale metabolic model of Erysipelothrix rhusiopathiae SY1027. It holds 1714 reactions and 1170 genes.

1571. cis 2 Methyl 5 isopropylhexa 2 5 dienal dehydrogenase (modelB_rxn04270_c0)
   H2O + NAD + cis 2 Methyl 5 isopropylhexa 2 5 dienal <-> NADH + 2 H + cis 2 Methyl 5 isopropylhexa 2 5 dienoic acid  (cytosol_0)
   Genes: RefSeq.1000569.4.NZ_AFUG01000035.CDS.8572.9606.rev or (fig|1000569.4.peg.981)

1572. 4 hydroxy 5 phenyltetrahydro 1 3 oxazin 2 one NAD oxidoreductase (modelB_rxn11838_c0)
   NAD + 4 Hydroxy 5 phenyltetrahydro 1 3 oxazin 2 one <-> NADH + H + 5 Phenyl 1 3 oxazinane 2 4 dione  (cytosol_0)
   Genes: (fig|1000569.4.peg.366) or (fig|1000569.4.peg.1437) or (fig|1000569.4.peg.365)

1573. ATP dGMP phosphotransferase (modelB_rxn01509_c0)
   ATP + H + dGMP <-> ADP + dGDP  (cytosol_0)
   Genes: ((fig|1000569.4.peg.874) or RefSeq.1000569.4.NZ_AFUG01000032.CDS.4097.4708.fwd) or RefSeq.1000569.4.NZ_AFUG01000010.CDS.1732.2706.fwd or ((fig|1000569.4.peg.874) or RefSeq.1000569.4.NZ_AFUG01000032.CDS.4097.4708.fwd)

1574. D Fuconate hydro lyase (modelB_rxn02608_c0)
   D Fuconate <-> H2O + 2 Dehydro 3 deoxy D fuconate  (cytosol_0)
   Genes: RefSeq_._1000569_._4_._NZ_AFUG01000035_._CDS_._20814_._21530_._rev

1575. Acetoin racemase (modelB_rxn02115_c0)
   ACTN <-> S Acetoin  (cytosol_0)
   Genes: (fig|1000569.4.peg.1217) or RefSeq.1000569.4.NZ_AFUG01000040.CDS.33327.33980.rev

1576. Imidazole acetaldehyde NAD oxidoreductase (modelB_rxn02853_c0)
   H2O + NAD + Imidazole acetaldehyde -> NADH + 2 H + 4 Imidazoleacetate  (cytosol_0)
   Genes: fig|1000569.4.peg.30

1577. alcophosphamide NAD oxidoreductase (modelB_rxn11809_c0)
   NADH + H + Aldophosphamide <-> NAD + Alcophosphamide  (cytosol_0)
   Genes: (fig|1000569.4.peg.366) or (fig|1000569.4.peg.1437) or (fig|1000569.4.peg.365)

1578. beta alanyl CoA ammonia lyase acryloyl CoA forming (modelB_rxn02182_c0)
   beta Alanyl CoA <-> NH3 + Acrylyl CoA  (cytosol_0)
   Genes: (fig|1000569.4.peg.1135) or RefSeq.1000569.4.NZ_AFUG01000036.CDS.44302.45735.rev

1579. L valine carboxy lyase 2 methylpropanamine forming (modelB_rxn01046_c0)
   H + L Valine <-> CO2 + Isobutylamine  (cytosol_0)
   Genes: fig|1000569.4.peg.588

1580. R03544 (modelB_rxn02527_c0)
   NADH + H + Butanal <-> NAD + n Butanol  (cytosol_0)
   Genes: (fig|1000569.4.peg.5) and unknown gene

1581. 2 naphthylmethanol NAD oxidoreductase (modelB_rxn04736_c0)
   NAD + 2 Naphthylmethanol <-> NADH + H + 2 Naphthaldehyde  (cytosol_0)
   Genes: (fig|1000569.4.peg.366) or (fig|1000569.4.peg.1437) or (fig|1000569.4.peg.365)

1582. R06928 (modelB_rxn04737_c0)
   H2O + NAD + 2 Naphthaldehyde <-> NADH + 2 H + 2 Naphthoic acid  (cytosol_0)
   Genes: RefSeq.1000569.4.NZ_AFUG01000035.CDS.8572.9606.rev or (fig|1000569.4.peg.981)

1583. Sepiapterin aminohydrolase (modelB_rxn02131_c0)
   H2O + H + Sepiapterin <-> NH3 + Xanthopterin B2  (cytosol_0)
   Genes: fig|1000569.4.peg.949

1584. primary (modelB_rxn05871_c0)
   NAD + 1 Alcohol <-> NADH + H + RCHO  (cytosol_0)
   Genes: (fig|1000569.4.peg.366) or (fig|1000569.4.peg.1437) or (fig|1000569.4.peg.365)

1585. NADH hydrogen peroxide oxidoreductase (modelB_rxn00066_c0)
   NADH + H2O2 + H -> 2 H2O + NAD  (cytosol_0)
   Genes: (fig|1000569.4.peg.1027) or (fig|1000569.4.peg.1027)

1586. UDPglucosamine 4 epimerase (modelB_rxn02737_c0)
   UDP glucosamine <-> UDP galactosamine  (cytosol_0)
   Genes: fig|1000569.4.peg.1101

1587. R06789 (modelB_rxn04604_c0)
   H2O + 2 Hydroxy 6 ketononatrienedioate -> H + Fumarate + Oxopent 4 enoate  (cytosol_0)
   Genes: fig|1000569.4.peg.94

1588. 2 3 Dihydroxy 3 methylpentanoate hydro lyase (modelB_rxn03437_c0)
   2 3 Dihydroxy 3 methylvalerate -> H2O + 3MOP  (cytosol_0)
   Genes: (fig|1000569.4.peg.1159) or RefSeq.1000569.4.NZ_AFUG01000038.CDS.11239.12891.fwd

1589. ADP ribose ribophosphohydrolase (modelB_rxn00775_c0)
   H2O + ADPribose -> AMP + 2 H + ribose 5 phosphate  (cytosol_0)
   Genes: fig|1000569.4.peg.1236

1590. Isocitrate NAD oxidoreductase decarboxylating (modelB_rxn00505_c0)
   NAD + Isocitrate -> NADH + CO2 + 2 Oxoglutarate  (cytosol_0)
   Genes: fig|1000569.4.peg.1327

1591. R04917 (modelB_rxn03366_c0)
   H2O + NADP + 5 2 Formylethyl 4 6 dihydroxypicolinate <-> NADPH + 2 H + 5 2 Carboxyethyl 4 6 dihydroxypicolinate  (cytosol_0)
   Genes: RefSeq.1000569.4.NZ_AFUG01000035.CDS.8572.9606.rev or (fig|1000569.4.peg.981)

1592. R04916 (modelB_rxn03365_c0)
   H2O + NAD + 5 2 Formylethyl 4 6 dihydroxypicolinate <-> NADH + 2 H + 5 2 Carboxyethyl 4 6 dihydroxypicolinate  (cytosol_0)
   Genes: RefSeq.1000569.4.NZ_AFUG01000035.CDS.8572.9606.rev or (fig|1000569.4.peg.981)

1593. 2 hydroxy 2 3 dihydrodaidzein NADP 2 oxidoreductase (modelB_rxn02784_c0)
   NADP + 2 Hydroxydihydrodaidzein <-> NADPH + H + 2 Hydroxydaidzein  (cytosol_0)
   Genes: RefSeq_._1000569_._4_._NZ_AFUG01000004_._CDS_._56748_._57512_._rev

1594. R08087 (modelB_rxn07876_c0)
   H2O + NAD + R Citronellal <-> NADH + 2 H + Citronellate  (cytosol_0)
   Genes: RefSeq.1000569.4.NZ_AFUG01000035.CDS.8572.9606.rev or (fig|1000569.4.peg.981)

1595. R08096 (modelB_rxn07885_c0)
   H2O + NAD + S Citronellal <-> NADH + 2 H + Citronellate  (cytosol_0)
   Genes: RefSeq.1000569.4.NZ_AFUG01000035.CDS.8572.9606.rev or (fig|1000569.4.peg.981)

1596. 5 Methylcytosine aminohydrolase (modelB_rxn01025_c0)
   H2O + H + 5 Methylcytosine -> NH3 + Thymine  (cytosol_0)
   Genes: RefSeq_._1000569_._4_._NZ_AFUG01000032_._CDS_._35137_._35664_._fwd

1597. 3R 3 Hydroxybutanoyl acyl carrier protein hydro lyase (modelB_rxn05330_c0)
   D 3 Hydroxyhexanoyl acp <-> H2O + 2E Hexenoyl acp  (cytosol_0)
   Genes: RefSeq_._1000569_._4_._NZ_AFUG01000021_._CDS_._55901_._57082_._rev

1598. Hexanoyl acyl carrier protein malonyl CoA C acyltransferasedecarboxylating oxoacyl and enoyl reducing (modelB_rxn05326_c0)
   NADH + H + 2E Hexenoyl acp -> NAD + Hexanoyl ACP  (cytosol_0)
   Genes: RefSeq_._1000569_._4_._NZ_AFUG01000021_._CDS_._55901_._57082_._rev

1599. 2 Acetolactate methylmutase (modelB_rxn02187_c0)
   ALCTT <-> 2 Oxo 3 hydroxyisovalerate  (cytosol_0)
   Genes: RefSeq.1000569.4.NZ_AFUG01000038.CDS.7921.8931.fwd or (fig|1000569.4.peg.1156)

1600. 2 3 Dihydroxy 3 methylbutanoate NADP oxidoreductase isomerizing (modelB_rxn03068_c0)
   NADP + 2 3 Dihydroxy isovalerate <-> NADPH + H + 2 Oxo 3 hydroxyisovalerate  (cytosol_0)
   Genes: (RefSeq.1000569.4.NZ_AFUG01000038.CDS.7921.8931.fwd or (fig|1000569.4.peg.1156)) or (RefSeq.1000569.4.NZ_AFUG01000038.CDS.7921.8931.fwd or (fig|1000569.4.peg.1156))

1601. 3 Mercaptolactate NAD oxidoreductase (modelB_rxn02228_c0)
   NAD + 3 Mercaptolactate <-> NADH + H + Mercaptopyruvate  (cytosol_0)
   Genes: (fig|1000569.4.peg.1298) or (fig|1000569.4.peg.1166) or (fig|1000569.4.peg.757)

1602. ATP erythritol 4 phosphotransferase (modelB_rxn01754_c0)
   ATP + Phycite <-> ADP + D Erythritol 4 phosphate  (cytosol_0)
   Genes: (fig|1000569.4.peg.1501) or RefSeq.1000569.4.NZ_AFUG01000049.CDS.77619.79121.rev

1603. R06063 (modelB_rxn04132_c0)
   H2O + 5 Hydroxyisourate -> CO2 + H + R Allantoin  (cytosol_0)
   Genes: unknown gene

1604. ATP pyridoxal 5 phosphotransferase (modelB_rxn00124_c0)
   ATP + Pyridoxal <-> ADP + Pyridoxal phosphate + H  (cytosol_0)
   Genes: ((fig|1000569.4.peg.586) or (fig|1000569.4.peg.947)) or ((fig|1000569.4.peg.1098) or RefSeq.1000569.4.NZ_AFUG01000036.CDS.11409.12338.rev)

1605. Palmitate CoA ligase AMP forming (modelB_rxn00947_c0)
   ATP + CoA + Palmitate -> PPi + AMP + H + Palmitoyl CoA  (cytosol_0)
   Genes: fig|1000569.4.peg.848

1606. S malate NAD oxidoreductase decarboxylating (modelB_rxn00159_c0)
   NAD + L Malate -> NADH + CO2 + Pyruvate  (cytosol_0)
   Genes: RefSeq_._1000569_._4_._NZ_AFUG01000032_._CDS_._48435_._49691_._fwd

1607. ATP GTP 3 diphosphotransferase (modelB_rxn00303_c0)
   ATP + GTP <-> AMP + 2 H + Guanosine 5 triphosphate 3 diphosphate  (cytosol_0)
   Genes: fig|1000569.4.peg.1253

1608. sn Glycero 3 phosphoethanolamine glycerophosphohydrolase (modelB_rxn01073_c0)
   H2O + Glycerophosphoethanolamine -> H + Glycerol 3 phosphate + Aminoethanol  (cytosol_0)
   Genes: fig|1000569.4.peg.581

1609. ethanolamine ammonia lyase acetaldehyde forming (modelB_rxn00539_c0)
   Aminoethanol -> NH3 + Acetaldehyde  (cytosol_0)
   Genes: (fig|1000569.4.peg.1447) or RefSeq.1000569.4.NZ_AFUG01000049.CDS__SBML_DOT1SBML_DOT__1341.rev

1610. ATP cytidine 5 phosphotransferase (modelB_rxn00365_c0)
   ATP + Cytidine <-> ADP + CMP + H  (cytosol_0)
   Genes: fig|1000569.4.peg.674

1611. O Phospho 4 hydroxy L threonine phospho lyase adding water (modelB_rxn03446_c0)
   H2O + 4 Phosphonooxy threonine -> Phosphate + 4 Hydroxy L threonine  (cytosol_0)
   Genes: (fig|1000569.4.peg.880) or RefSeq.1000569.4.NZ_AFUG01000032.CDS.10159.11673.fwd

1612. L arogenate hydro lyase decarboxylating L phenylalanine forming (modelB_rxn00490_c0)
   H + Pretyrosine -> H2O + CO2 + L Phenylalanine  (cytosol_0)
   Genes: RefSeq.1000569.4.NZ_AFUG01000040.CDS.41958.42743.rev or (fig|1000569.4.peg.1226)

1613. Coproporphyrinogen oxygen oxidoreductasedecarboxylating (modelB_rxn02303_c0)
   O2 + 2 H + CoproporphyrinogenIII <-> 2 H2O + 2 CO2 + ProtoporphyrinogenIX  (cytosol_0)
   Genes: fig|1000569.4.peg.333

1614. 4 5 Dihydro 4 oxo 5 imidazolepropanoate hydro lyase (modelB_rxn02085_c0)
   H + 4 Imidazolone 5 propanoate <-> H2O + Urocanate  (cytosol_0)
   Genes: RefSeq_._1000569_._4_._NZ_AFUG01000035_._CDS_._7664_._8557_._rev

1615. R06371 (modelB_rxn04238_c0)
   H2O + 4 Isopropenyl 2 oxy cyclohexanecarboxyl CoA <-> H + 3 Isopropenylpimelyl CoA  (cytosol_0)
   Genes: fig|1000569.4.peg.94

1616. ATP protein L histidine Npi phosphotransferase (modelB_rxn06197_c0)
   ATP + Protein histidine <-> ADP + H + Protein N pros phosphohistidine  (cytosol_0)
   Genes: RefSeq.1000569.4.NZ_AFUG01000038.CDS.44114.45313.fwd or (fig|1000569.4.peg.1190)

1617. violaxanthin neoxanthin isomerase epoxide opening (modelB_rxn04757_c0)
   Violaxanthin <-> Neoxanthin  (cytosol_0)
   Genes: fig|1000569.4.peg.832

1618. Z phenylacetaldehyde oxime hydro lyase (modelB_rxn07454_c0)
   Z Phenylacetaldehyde oxime <-> H2O + Benzyl cyanide  (cytosol_0)
   Genes: (fig|1000569.4.peg.408) or RefSeq.1000569.4.NZ_AFUG01000008.CDS.139336.140505.rev

1619. FACOAL140ISO (modelB_rxn05247_c0)
   ATP + CoA + fa1 -> PPi + AMP + fa1coa  (cytosol_0)
   Genes: fig|1000569.4.peg.848

1620. ATP 1D myo inositol 1 4 5 trisphosphate 3 phosphotransferase (modelB_rxn02460_c0)
   ATP + Ins1 4 5P3 <-> ADP + Inositol 1 3 4 5 tetrakisphosphate  (cytosol_0)
   Genes: RefSeq.1000569.4.NZ_AFUG01000036.CDS.35656.36783.rev or (fig|1000569.4.peg.1127)

1621. trypanothione hydroperoxide oxidoreductase (modelB_rxn12052_c0)
   TSH + ROOH <-> H2O + TSST + ROH  (cytosol_0)
   Genes: RefSeq_._1000569_._4_._NZ_AFUG01000048_._CDS_._3530_._4093_._rev

1622. ATP pyridoxine 5 phosphotransferase (modelB_rxn01396_c0)
   ATP + Pyridoxol <-> ADP + H + Pyridoxine phosphate  (cytosol_0)
   Genes: ((fig|1000569.4.peg.586) or (fig|1000569.4.peg.947)) or ((fig|1000569.4.peg.1098) or RefSeq.1000569.4.NZ_AFUG01000036.CDS.11409.12338.rev)

1623. S Malate NADP oxidoreductaseoxaloacetate decarboxylating (modelB_rxn00161_c0)
   NADP + L Malate -> NADPH + CO2 + Pyruvate  (cytosol_0)
   Genes: fig|1000569.4.peg.921

1624. R04632 (modelB_rxn06750_c0)
   CMP N acetylneuraminate + GM2 <-> CMP + H + GD2  (cytosol_0)
   Genes: fig|1000569.4.peg.988

1625. ATP pyridoxal 5 phosphotransferase (modelB_rxn01807_c0)
   ATP + PM <-> ADP + H + Pyridoxamine phosphate  (cytosol_0)
   Genes: ((fig|1000569.4.peg.586) or (fig|1000569.4.peg.947)) or ((fig|1000569.4.peg.1098) or RefSeq.1000569.4.NZ_AFUG01000036.CDS.11409.12338.rev)

1626. Phenylacetaldehyde NAD oxidoreductase (modelB_rxn01840_c0)
   H2O + NAD + alpha Tolualdehyde <-> NADH + H + PACT  (cytosol_0)
   Genes: RefSeq_._1000569_._4_._NZ_AFUG01000024_._CDS_._53080_._54324_._fwd

1627. 3R 3 Hydroxybutanoyl acyl carrier protein hydro lyase (modelB_rxn05331_c0)
   D 3 Hydroxydodecanoyl acp <-> H2O + 2E Dodecenoyl acp  (cytosol_0)
   Genes: RefSeq_._1000569_._4_._NZ_AFUG01000021_._CDS_._55901_._57082_._rev

1628. Dodecanoyl acyl carrier protein malonyl CoA C acyltransferasedecarboxylating oxoacyl and enoyl reducing (modelB_rxn05324_c0)
   NADH + 2 H + 2E Dodecenoyl acp -> NAD + Dodecanoyl ACP  (cytosol_0)
   Genes: RefSeq_._1000569_._4_._NZ_AFUG01000021_._CDS_._55901_._57082_._rev

1629. R05146 (modelB_rxn06865_c0)
   kdo2 lipid iva + Dodecanoyl ACP -> Lauroyl KDO2 lipid IVA + ACP  (cytosol_0)
   Genes: (fig|1000569.4.peg.812) or (fig|1000569.4.peg.1122)

1630. Deoxycytidine aminohydrolase (modelB_rxn01800_c0)
   H2O + H + Deoxycytidine -> NH3 + Deoxyuridine  (cytosol_0)
   Genes: fig|1000569.4.peg.28

1631. salicylaldehyde NAD oxidoreductase (modelB_rxn02107_c0)
   H2O + NAD + Salicylaldehyde <-> NADH + 2 H + SALC  (cytosol_0)
   Genes: RefSeq.1000569.4.NZ_AFUG01000035.CDS.8572.9606.rev or (fig|1000569.4.peg.981)

1632. Dolichyl phosphate D mannose protein O D mannosyltransferase (modelB_rxn11590_c0)
   Protein serine + Dolichyl phosphate D mannose <-> Dolichyl phosphate + O D Mannosylprotein  (cytosol_0)
   Genes: RefSeq_._1000569_._4_._NZ_AFUG01000049_._CDS_._89877_._92012_._fwd or RefSeq_._1000569_._4_._NZ_AFUG01000049_._CDS_._92023_._93546_._fwd

1633. 2 Chloro 2 5 dihydro 5 oxofuran 2 acetate lyase decyclizing (modelB_rxn02970_c0)
   2 Chloro 5 oxo 2 5 dihydrofuran 2 acetate <-> H + 3 Chloro cis cis muconate  (cytosol_0)
   Genes: RefSeq_._1000569_._4_._NZ_AFUG01000032_._CDS_._32662_._33360_._fwd or RefSeq_._1000569_._4_._NZ_AFUG01000007_._CDS_._82651_._84363_._rev

1634. R05391 (modelB_rxn06910_c0)
   3 Chloro cis cis muconate <-> Cl + 4 Carboxymethylenebut 2 en 4 olide  (cytosol_0)
   Genes: RefSeq_._1000569_._4_._NZ_AFUG01000032_._CDS_._32662_._33360_._fwd or RefSeq_._1000569_._4_._NZ_AFUG01000007_._CDS_._82651_._84363_._rev

1635. R05392 (modelB_rxn03693_c0)
   Cl + trans 2 Chlorodienelactone <-> 2 5 Dichloro cis cis muconate  (cytosol_0)
   Genes: RefSeq_._1000569_._4_._NZ_AFUG01000032_._CDS_._32662_._33360_._fwd or RefSeq_._1000569_._4_._NZ_AFUG01000007_._CDS_._82651_._84363_._rev

1636. 2 chloro 2 5 dihydro 5 oxofuran 2 acetate lyase decyclizing (modelB_rxn07169_c0)
   2 Chloro cis cis muconate <-> Cl + trans 4 Carboxymethylenebut 2 en 4 olide  (cytosol_0)
   Genes: RefSeq_._1000569_._4_._NZ_AFUG01000032_._CDS_._32662_._33360_._fwd or RefSeq_._1000569_._4_._NZ_AFUG01000007_._CDS_._82651_._84363_._rev

1637. 2 chloro 2 5 dihydro 5 oxofuran 2 acetate lyase (modelB_rxn04649_c0)
   2 3 5 Trichloro cis cis muconate <-> Cl + 2 5 Dichloro carboxymethylenebut 2 en 4 olide  (cytosol_0)
   Genes: RefSeq_._1000569_._4_._NZ_AFUG01000032_._CDS_._32662_._33360_._fwd or RefSeq_._1000569_._4_._NZ_AFUG01000007_._CDS_._82651_._84363_._rev

1638. 2 Phosphoglycolate phosphohydrolase (modelB_rxn00980_c0)
   H2O + 2 Phosphoglycolate -> Phosphate + Glycolate  (cytosol_0)
   Genes: (fig|1000569.4.peg.356) or (fig|1000569.4.peg.715)

1639. Glycolate oxygen 2 oxidoreductase (modelB_rxn00333_c0)
   O2 + Glycolate -> H2O2 + Glyoxalate  (cytosol_0)
   Genes: unknown gene and ((fig|1000569.4.peg.1427) or (fig|1000569.4.peg.792) or (fig|1000569.4.peg.1021) or (fig|1000569.4.peg.1057))

1640. trichloroethanol NAD oxidoreductase (modelB_rxn04908_c0)
   NADH + H + Chloral hydrate <-> H2O + NAD + Trichloroethanol  (cytosol_0)
   Genes: (fig|1000569.4.peg.366) or (fig|1000569.4.peg.1437) or (fig|1000569.4.peg.365)

1641. Acyl CoA retinol O acyltransferase (modelB_rxn06160_c0)
   Retinol + Acyl CoA <-> CoA + H + Retinyl ester  (cytosol_0)
   Genes: (fig|1000569.4.peg.966) or RefSeq.1000569.4.NZ_AFUG01000034.CDS.26.1057.rev

1642. R07678 (modelB_rxn07493_c0)
   Phosphate + H + GDP L galactose <-> GDP + L Galactose 1 phosphate  (cytosol_0)
   Genes: fig|1000569.4.peg.26

1643. Protein L serine epimerase (modelB_rxn06870_c0)
   Protein serine <-> Protein D serine  (cytosol_0)
   Genes: (fig|1000569.4.peg.934) or RefSeq.1000569.4.NZ_AFUG01000032.CDS.62625.63425.rev

1644. CMP N acetylneuraminate alpha N acetylneuraminyl 2 3 beta D galactoside alpha 2 8 N acetylneuraminyltransferase (modelB_rxn06735_c0)
   CMP N acetylneuraminate + GM3 <-> CMP + H + GD3  (cytosol_0)
   Genes: fig|1000569.4.peg.988

1645. 4 Aminobutyraldehyde NAD oxidoreductase (modelB_rxn01459_c0)
   H2O + NADP + 4 Aminobutanal -> NADPH + 2 H + GABA  (cytosol_0)
   Genes: fig|1000569.4.peg.30

1646. FACOAL170ISO (modelB_rxn05252_c0)
   ATP + CoA + fa11 -> PPi + AMP + fa11coa  (cytosol_0)
   Genes: fig|1000569.4.peg.848

1647. ATP N ribosylnicotinamide 5 phosphotransferase (modelB_rxn01671_c0)
   ATP + N Ribosylnicotinamide <-> ADP + H + Nicotinamide ribonucleotide  (cytosol_0)
   Genes: fig|1000569.4.peg.50

1648. ATP nicotinamide nucleotide adenylyltransferase (modelB_rxn00105_c0)
   ATP + Nicotinamide ribonucleotide <-> NAD + PPi  (cytosol_0)
   Genes: (fig|1000569.4.peg.772) or RefSeq.1000569.4.NZ_AFUG01000024.CDS.54472.55083.fwd

1649. hydroxycinnamoyl CoA anthocyanidin 3 5 diglucoside 5 O glucoside 6 O hydroxycinnamoyltransferase (modelB_rxn07673_c0)
   4 Coumaroyl CoA + Delphin <-> CoA + Delphinidin 3 O beta D glucoside 5 O 6 coumaroyl beta D glucoside  (cytosol_0)
   Genes: fig|1000569.4.peg.1390

1650. retinol NAD oxidoreductase (modelB_rxn01530_c0)
   NAD + Retinol <-> NADH + H + Retinal  (cytosol_0)
   Genes: (fig|1000569.4.peg.366) or (fig|1000569.4.peg.1437) or (fig|1000569.4.peg.365)

1651. CMP N acetylneuraminate alpha N acetylneuraminyl 2 3 beta D galactoside alpha 2 8 N acetylneuraminyltransferase (modelB_rxn06728_c0)
   CMP N acetylneuraminate + alpha N Acetylneuraminyl 2 3 beta D galactosyl R <-> CMP + H + alpha N Acetylneuraminyl 2 8 alpha N acetylneuraminyl 2 3 beta D galactosyl R  (cytosol_0)
   Genes: fig|1000569.4.peg.988

1652. 1 hydroxymethylnaphthalene NAD oxidoreductase (modelB_rxn04726_c0)
   NAD + 1 Naphthalenemethanol <-> NADH + H + 1 Naphthaldehyde  (cytosol_0)
   Genes: (fig|1000569.4.peg.366) or (fig|1000569.4.peg.1437) or (fig|1000569.4.peg.365)

1653. R06918 (modelB_rxn04727_c0)
   H2O + NAD + 1 Naphthaldehyde <-> NADH + 2 H + 1 Naphthoic acid  (cytosol_0)
   Genes: RefSeq.1000569.4.NZ_AFUG01000035.CDS.8572.9606.rev or (fig|1000569.4.peg.981)

1654. all trans Retinol 11 cis trans isomerase (modelB_rxn01703_c0)
   Retinol <-> 11 cis Retinol  (cytosol_0)
   Genes: RefSeq_._1000569_._4_._NZ_AFUG01000004_._CDS_._2472_._3224_._rev

1655. 4 aminobutanal NAD 1 oxidoreductase (modelB_rxn01851_c0)
   H2O + NAD + 4 Aminobutanal -> NADH + 2 H + GABA  (cytosol_0)
   Genes: (fig|1000569.4.peg.30) or (RefSeq.1000569.4.NZ_AFUG01000035.CDS.8572.9606.rev or (fig|1000569.4.peg.981))

1656. 2 phenyl 1 3 propanediol monocarbamate NAD oxidoreductase (modelB_rxn11834_c0)
   NAD + 2 Phenyl 1 3 propanediol monocarbamate <-> NADH + H + 3 Carbamoyl 2 phenylpropionaldehyde  (cytosol_0)
   Genes: (fig|1000569.4.peg.366) or (fig|1000569.4.peg.1437) or (fig|1000569.4.peg.365)

1657. acyl coenzyme A ligase (modelB_rxn09449_c0)
   ATP + CoA + ocdca -> PPi + AMP + H + strcoa  (cytosol_0)
   Genes: fig|1000569.4.peg.848

1658. S Methyl 3 phospho 1 thio D glycerate phosphohydrolase (modelB_rxn03002_c0)
   H2O + S Methyl 3 phospho 1 thio D glycerate <-> Phosphate + H + S Methyl 1 thio D glycerate  (cytosol_0)
   Genes: (fig|1000569.4.peg.356) or (fig|1000569.4.peg.715)

1659. ATP NAD 2 phosphotransferase (modelB_rxn00077_c0)
   ATP + NAD <-> NADP + ADP + H  (cytosol_0)
   Genes: fig|1000569.4.peg.986

1660. Lysolecithin 2 3 acylmutase (modelB_rxn02391_c0)
   3 Lysolecithin <-> 2 Lysolecithin  (cytosol_0)
   Genes: (fig|1000569.4.peg.306) or RefSeq.1000569.4.NZ_AFUG01000008.CDS.21043.22398.rev

1661. R07417 (modelB_rxn05126_c0)
   H2O + NAD + gamma glutamyl gamma butyraldehyde -> NADH + 2 H + gamma Glutamyl GABA  (cytosol_0)
   Genes: RefSeq.1000569.4.NZ_AFUG01000035.CDS.8572.9606.rev or (fig|1000569.4.peg.981)

1662. FACOAL150ISO (modelB_rxn05249_c0)
   ATP + CoA + fa3 -> PPi + AMP + fa3coa  (cytosol_0)
   Genes: fig|1000569.4.peg.848

1663. RXN 5183c (modelB_rxn04658_c0)
   NADPH + H + N2 Acetyl L aminoadipyl delta phosphate -> NADP + Phosphate + N2 Acetyl L aminoadipate semialdehyde  (cytosol_0)
   Genes: RefSeq.1000569.4.NZ_AFUG01000035.CDS.8572.9606.rev or (fig|1000569.4.peg.981)

1664. Cytidine aminohydrolase (modelB_rxn01368_c0)
   H2O + H + Cytidine -> NH3 + Uridine  (cytosol_0)
   Genes: fig|1000569.4.peg.28

1665. 3R 3 Hydroxypalmitoyl acyl carrier protein hydro lyase (modelB_rxn05332_c0)
   R 3 hydroxypalmitoyl acyl carrierprotein <-> H2O + 2E Hexadecenoyl acp  (cytosol_0)
   Genes: RefSeq_._1000569_._4_._NZ_AFUG01000021_._CDS_._55901_._57082_._rev

1666. Hexadecanoyl acyl carrier protein malonyl CoA C acyltransferasedecarboxylating oxoacyl and enoyl reducing (modelB_rxn05328_c0)
   NADH + H + 2E Hexadecenoyl acp -> NAD + hexadecanoyl acp  (cytosol_0)
   Genes: RefSeq_._1000569_._4_._NZ_AFUG01000021_._CDS_._55901_._57082_._rev

1667. 2 6 dihydroxypseudooxynicotinehydrolase (modelB_rxn07346_c0)
   H2O + 2 6 Dihydroxypseudooxynicotine <-> H + 2 6 Dihydroxypyridine + 4 Methylaminobutyrate  (cytosol_0)
   Genes: fig|1000569.4.peg.94

1668. R06935 (modelB_rxn04744_c0)
   H2O + NAD + 4 Hydroxymethylsalicylaldehyde <-> NADH + 2 H + 4 Hydroxymethylsalicylate  (cytosol_0)
   Genes: RefSeq.1000569.4.NZ_AFUG01000035.CDS.8572.9606.rev or (fig|1000569.4.peg.981)

1669. ATP D Gluconate 6 phosphotransferase (modelB_rxn01275_c0)
   ATP + GLCN <-> ADP + H + 6 Phospho D gluconate  (cytosol_0)
   Genes: (fig|1000569.4.peg.478) or (fig|1000569.4.peg.478)

1670. 6 phospho D gluconate NADP 2 oxidoreductase decarboxylating (modelB_rxn01115_c0)
   NADP + 6 Phospho D gluconate -> NADPH + CO2 + D Ribulose5 phosphate  (cytosol_0)
   Genes: (fig|1000569.4.peg.477) or RefSeq.1000569.4.NZ_AFUG01000011.CDS.14848.16260.rev

1671. 3D 3 54 Trihydroxycyclohexane 1 2 dione acylhydrolase decyclizing (modelB_rxn12147_c0)
   H2O + DKDI -> H + 5 Deoxy glucuronic acid  (cytosol_0)
   Genes: fig|1000569.4.peg.94

1672. biuret amidohydrolase (modelB_rxn03849_c0)
   H2O + Biuret <-> NH3 + Allophanate  (cytosol_0)
   Genes: RefSeq.1000569.4.NZ_AFUG01000040.CDS.40928.41389.rev or (fig|1000569.4.peg.1224)

1673. hydroxycinnamoyl CoA anthocyanidin 3 5 diglucoside 5 O glucoside 6 O hydroxycinnamoyltransferase (modelB_rxn07720_c0)
   Caffeoyl CoA + Pelargonin <-> CoA + Pelargonidin 3 glucoside 5 caffeoylglucoside  (cytosol_0)
   Genes: fig|1000569.4.peg.1390

1674. L Gulono 1 4 lactone lactonohydrolase (modelB_rxn02100_c0)
   H2O + L Gulonolactone <-> H + Gulonate  (cytosol_0)
   Genes: RefSeq_._1000569_._4_._NZ_AFUG01000043_._CDS_._101905_._102498_._fwd

1675. GTP alpha D glucose 1 phosphate guanylyltransferase (modelB_rxn00700_c0)
   GTP + Glucose 1 phosphate <-> PPi + GDP glucose  (cytosol_0)
   Genes: fig|1000569.4.peg.1126

1676. 5 deoxy 5 fluorocytidine aminohydrolase (modelB_rxn11749_c0)
   H2O + H + 5 Deoxy 5 fluorocytidine <-> NH3 + Doxifluridine  (cytosol_0)
   Genes: fig|1000569.4.peg.28

1677. R05594 (modelB_rxn03873_c0)
   2 H2O + 6 Ketoxycyclohex 1 ene 1 carboxyl CoA <-> H + 3 Hydroxypimelyl CoA  (cytosol_0)
   Genes: fig|1000569.4.peg.94

1678. 5 hydroxyisourate amidohydrolase (modelB_rxn04453_c0)
   H2O + 5 Hydroxyisourate -> H + 5 Hydroxy 2 oxo 4 ureido 2 5 dihydro 1H imidazole 5 carboxylate  (cytosol_0)
   Genes: RefSeq.1000569.4.NZ_AFUG01000002.CDS.3371.4660.fwd or (fig|1000569.4.peg.13)

1679. R06605 (modelB_rxn04457_c0)
   5 Hydroxy 2 oxo 4 ureido 2 5 dihydro 1H imidazole 5 carboxylate -> CO2 + R Allantoin  (cytosol_0)
   Genes: unknown gene

1680. D Galactono 1 4 lactone hydroxyacylhydrolase (modelB_rxn02174_c0)
   H2O + D Galactono 1 4 lactone <-> H + D Galactonate  (cytosol_0)
   Genes: RefSeq_._1000569_._4_._NZ_AFUG01000043_._CDS_._101905_._102498_._fwd

1681. ATP 5 methyldeoxycytidine 5 phosphate phosphotransferase (modelB_rxn02957_c0)
   ATP + Deoxy 5 methylcytidylate <-> ADP + 5 Methyldeoxycytidine diphosphate  (cytosol_0)
   Genes: RefSeq_._1000569_._4_._NZ_AFUG01000011_._CDS_._31670_._32389_._rev

1682. Succinyl CoA L homoserine O succinyltransferase (modelB_rxn01304_c0)
   Succinyl CoA + L Homoserine -> CoA + O Succinyl L homoserine  (cytosol_0)
   Genes: (fig|1000569.4.peg.665) or RefSeq.1000569.4.NZ_AFUG01000021.CDS.19907.20446.rev

1683. ATP 1 phosphatidyl 1D myo inositol 4 phosphate 5 phosphotransferase (modelB_rxn06389_c0)
   ATP + Phosphatidylinositol 4 phosphate <-> ADP + Phosphatidylinositol 4 5 bisphosphate  (cytosol_0)
   Genes: (fig|1000569.4.peg.895) or RefSeq.1000569.4.NZ_AFUG01000049.CDS.35577.36092.rev or RefSeq.1000569.4.NZ_AFUG01000032.CDS.25420.26007.fwd

1684. violaxanthin neoxanthin isomerase epoxide opening (modelB_rxn04760_c0)
   9 cis Neoxanthin <-> 9 cis Violaxanthin  (cytosol_0)
   Genes: fig|1000569.4.peg.832

1685. ATP D galacturonate 1 phosphotransferase (modelB_rxn01455_c0)
   ATP + D Galacturonate <-> ADP + H + D Galacturonate 1 phosphate  (cytosol_0)
   Genes: fig|1000569.4.peg.674

1686. hydroxycinnamoyl CoA anthocyanidin 3 5 diglucoside 5 O glucoside 6 O hydroxycinnamoyltransferase (modelB_rxn07672_c0)
   4 Coumaroyl CoA + Cyanin <-> CoA + Cyanidin 3 O beta D glucoside 5 O 6 coumaroyl beta D glucoside  (cytosol_0)
   Genes: fig|1000569.4.peg.1390

1687. R06064 (modelB_rxn04133_c0)
   H2O + 5 Hydroxyisourate -> CO2 + H + Allantoin  (cytosol_0)
   Genes: unknown gene

1688. Deoxyadenosine aminohydrolase (modelB_rxn01858_c0)
   H2O + H + Deoxyadenosine -> NH3 + Deoxyinosine  (cytosol_0)
   Genes: RefSeq.1000569.4.NZ_AFUG01000048.CDS.18369.19391.rev or (fig|1000569.4.peg.1435)

1689. GTP 8 9 hydrolase (modelB_rxn00302_c0)
   H2O + GTP -> Formamidopyrimidine nucleoside triphosphate  (cytosol_0)
   Genes: (fig|1000569.4.peg.486) or (fig|1000569.4.peg.1433)

1690. 3 4 dihydroxyphenylethyleneglycol NAD oxidoreductase (modelB_rxn03333_c0)
   NAD + 3 4 Dihydroxyphenylethyleneglycol <-> NADH + H + 3 4 Dihydroxymandelaldehyde  (cytosol_0)
   Genes: (fig|1000569.4.peg.366) or (fig|1000569.4.peg.1437) or (fig|1000569.4.peg.365)

1691. D mannose 6 phosphate 1 6 phosphomutase (modelB_rxn01329_c0)
   D mannose 6 phosphate <-> D Mannose1 phosphate  (cytosol_0)
   Genes: fig|1000569.4.peg.449

1692. 2 Methylpropanoyl CoA oxygen 2 3 oxidoreductase (modelB_rxn01923_c0)
   O2 + 2 Isobutyryl CoA -> 2 H2O + 2 Methacrylyl CoA  (cytosol_0)
   Genes: RefSeq.1000569.4.NZ_AFUG01000005.CDS.9174.10319.fwd or RefSeq.1000569.4.NZ_AFUG01000004.CDS.10518.11657.rev or (fig|1000569.4.peg.44) or (fig|1000569.4.peg.330) or (fig|1000569.4.peg.113)

1693. ATP Sedoheptulose 7 phosphate 1 phosphotransferase (modelB_rxn01343_c0)
   ATP + Sedoheptulose7 phosphate <-> ADP + H + Sedoheptulose 1 7 bisphosphate  (cytosol_0)
   Genes: (fig|1000569.4.peg.896) or RefSeq.1000569.4.NZ_AFUG01000032.CDS.25970.26932.fwd

1694. R04649 (modelB_rxn06759_c0)
   CMP N acetylneuraminate + GM1 <-> CMP + H + GD1b  (cytosol_0)
   Genes: fig|1000569.4.peg.988

1695. 3R 3 Hydroxybutanoyl acyl carrier protein hydro lyase (modelB_rxn05333_c0)
   R 3 Hydroxydecanoyl acyl carrier protein <-> H2O + H + 2E Decenoyl acp  (cytosol_0)
   Genes: RefSeq_._1000569_._4_._NZ_AFUG01000021_._CDS_._55901_._57082_._rev

1696. Decanoyl acyl carrier protein malonyl CoA C acyltransferasedecarboxylating oxoacyl and enoyl reducing (modelB_rxn05327_c0)
   NADH + 2 H + 2E Decenoyl acp -> NAD + Decanoyl ACP  (cytosol_0)
   Genes: RefSeq_._1000569_._4_._NZ_AFUG01000021_._CDS_._55901_._57082_._rev

1697. 2 3 Dihydroxy 3 methylbutanoate NADP oxidoreductase isomerizing (modelB_rxn02186_c0)
   NADPH + H + ALCTT <-> NADP + 2 3 Dihydroxy isovalerate  (cytosol_0)
   Genes: (RefSeq.1000569.4.NZ_AFUG01000038.CDS.7921.8931.fwd or (fig|1000569.4.peg.1156)) or (RefSeq.1000569.4.NZ_AFUG01000038.CDS.7921.8931.fwd or (fig|1000569.4.peg.1156))

1698. 2 3 Dihydroxy 3 methylbutanoate hydro lyase (modelB_rxn00898_c0)
   2 3 Dihydroxy isovalerate -> H2O + 3 Methyl 2 oxobutanoate  (cytosol_0)
   Genes: (fig|1000569.4.peg.1159) or RefSeq.1000569.4.NZ_AFUG01000038.CDS.11239.12891.fwd

1699. S Lactoylglutathione hydrolase (modelB_rxn01274_c0)
   H2O + R S Lactoylglutathione -> GSH + H + D Lactate  (cytosol_0)
   Genes: fig|1000569.4.peg.1251

1700. fatty acid CoA ligase octadecenoate (modelB_rxn09448_c0)
   ATP + CoA + octadecenoate -> PPi + AMP + Octadecenoyl CoA  (cytosol_0)
   Genes: fig|1000569.4.peg.848

1701. acyl coenzyme A ligase (modelB_rxn05736_c0)
   ATP + CoA + Myristic acid -> PPi + AMP + H + Myristoyl CoA  (cytosol_0)
   Genes: fig|1000569.4.peg.848

1702. protoheme ferro lyase protoporphyrin forming (modelB_rxn00224_c0)
   Heme + 2 H -> Protoporphyrin + Fe2  (cytosol_0)
   Genes: unknown gene

1703. protoporphyrinogen IX oxygen oxidoreductase (modelB_rxn02304_c0)
   6 H2O + 2 Protoporphyrin -> 3 O2 + 2 ProtoporphyrinogenIX  (cytosol_0)
   Genes: unknown gene

1704. Fe2 NAD oxidoreductase (modelB_rxn00068_c0)
   NAD + H + 2 Fe2 <-> NADH + 2 fe3  (cytosol_0)
   Genes: fig|1000569.4.peg.1329

1705. FeII oxygen oxidoreductase (modelB_rxn00056_c0)
   O2 + 4 H + 4 Fe2 <-> 2 H2O + 4 fe3  (cytosol_0)
   Genes: fig|1000569.4.peg.1329

1706. ATP thymidine 5 phosphotransferase (modelB_rxn01143_c0)
   ATP + Thymidine -> ADP + H + dTMP  (cytosol_0)
   Genes: unknown gene

1707. Uroporphyrinogen III carboxy lyase (modelB_rxn02288_c0)
   4 CO2 + CoproporphyrinogenIII -> 4 H + UroporphyrinogenIII  (cytosol_0)
   Genes: unknown gene

1708. 2 Deoxyguanosine 5 monophosphate phosphohydrolase (modelA_rxn01445_c0)
   H2O + dGMP -> Phosphate + Deoxyguanosine  (cytosol_0)
   Genes: RefSeq.1313290.3.CP005079.CDS.711910.714171.rev or RefSeq.1313290.3.CP005079.CDS.9885.11408.rev or (fig|1313290.3.peg.746)

1709. ATP deoxyguanosine 5 phosphotransferase (modelA_rxn01444_c0)
   ATP + Deoxyguanosine <-> ADP + H + dGMP  (cytosol_0)
   Genes: ((fig|1313290.3.peg.10) and (fig|1313290.3.peg.10)) or (fig|1313290.3.peg.10)

1710. Nicotinamide ribonucleotide phosphohydrolase (modelA_rxn01670_c0)
   H2O + Nicotinamide ribonucleotide -> Phosphate + N Ribosylnicotinamide  (cytosol_0)
   Genes: RefSeq.1313290.3.CP005079.CDS.711910.714171.rev or RefSeq.1313290.3.CP005079.CDS.9885.11408.rev or (fig|1313290.3.peg.746)

1711. ATP N ribosylnicotinamide 5 phosphotransferase (modelA_rxn01671_c0)
   ATP + N Ribosylnicotinamide <-> ADP + H + Nicotinamide ribonucleotide  (cytosol_0)
   Genes: fig|1313290.3.peg.461

1712. ATP nicotinamide nucleotide adenylyltransferase (modelA_rxn00105_c0)
   ATP + Nicotinamide ribonucleotide <-> NAD + PPi  (cytosol_0)
   Genes: (fig|1313290.3.peg.499) or RefSeq.1313290.3.CP005079.CDS.496931.497908.rev

1713. ATP deoxyadenosine 5 phosphotransferase (modelA_rxn01508_c0)
   ATP + Deoxyadenosine <-> ADP + H + dAMP  (cytosol_0)
   Genes: (fig|1313290.3.peg.10) and (fig|1313290.3.peg.10)

1714. 2 Deoxyadenosine 5 monophosphate phosphohydrolase (modelA_rxn01507_c0)
   H2O + dAMP -> Phosphate + Deoxyadenosine  (cytosol_0)
   Genes: RefSeq.1313290.3.CP005079.CDS.711910.714171.rev or RefSeq.1313290.3.CP005079.CDS.9885.11408.rev or (fig|1313290.3.peg.746)